Pentose phosphate pathway in Staphylococcus aureus subsp aureus 21282
Subsystem of AGORA2 Staphylococcus aureus subsp aureus 21282, a genome-scale metabolic model of Staphylococcus aureus subsp aureus 21282, version 2.01. It holds 20 reactions and 20 genes.

1. Deoxyribokinase (DRBK), EC 2.7.1.15
   ATP + 2-deoxy-D-ribose => 2-deoxy-D-ribose 5-phosphate(2-) + ADP + H+  (cytosol)
   Genes: SA21282_RS10475

2. 2-Deoxy-D-ribose-5-phosphate acetaldehyde-lyase (DRPAr), EC 4.1.2.4
   2-deoxy-D-ribose 5-phosphate(2-) <=> Acetaldehyde + Glyceraldehyde 3-phosphate  (cytosol)
   Genes: SA21282_RS07620 or SA21282_RS09075 or SA21282_RS12960

3. Transaldolase (TALA), EC 2.2.1.2
   Glyceraldehyde 3-phosphate + Sedoheptulose 7-phosphate <=> D-Erythrose 4-phosphate + D-Fructose 6-phosphate  (cytosol)
   Genes: 904753.3.776_41.peg

4. Sedoheptulose 1,7-bisphosphate D-glyceraldehyde-3-phosphate-lyase (FBA3), EC 4.1.2.13
   Sedoheptulose 1,7-bisphosphate <=> Dihydroxyacetone phosphate + D-Erythrose 4-phosphate  (cytosol)
   Genes: SA21282_RS12890 or SA21282_RS05005

5. Transketolase (TKT2), EC 2.2.1.1
   D-Erythrose 4-phosphate + D-xylulose 5-phosphate(2-) <=> D-Fructose 6-phosphate + Glyceraldehyde 3-phosphate  (cytosol)
   Genes: 904753.3.569_42.peg

6. Transketolase (TKT1), EC 2.2.1.1
   alpha-D-Ribose 5-phosphate + D-xylulose 5-phosphate(2-) <=> Glyceraldehyde 3-phosphate + Sedoheptulose 7-phosphate  (cytosol)
   Genes: 904753.3.569_42.peg

7. ATPSedoheptulose 7-phosphate 1-phosphotransferase (PFK_3), EC 2.7.1.11
   ATP + Sedoheptulose 7-phosphate => ADP + H+ + Sedoheptulose 1,7-bisphosphate  (cytosol)
   Genes: SA21282_RS16815

8. 2-Deoxy-D-Ribose 1-Phosphate 1, 5-Phosphomutase Ec:5.4.2.7 (r0570)
   2-Deoxy-D-ribose 1-phosphate <=> 2-deoxy-D-ribose 5-phosphate(2-)  (cytosol)
   Genes: SA21282_RS09210

9. glucose 6-phosphate dehydrogenase (G6PDH2)
   D-Glucose 6-phosphate + NADP+ => 6-phospho-D-glucono-1,5-lactone + H+ + NADPH  (cytosol)
   Genes: SA21282_RS11710

10. 6-Phosphogluconolactonase (PGL), EC 3.1.1.31
   6-phospho-D-glucono-1,5-lactone + H2O => 6-Phospho-D-gluconate + H+  (cytosol)
   Genes: 904753.3.408_32.peg

11. Phosphogluconate Dehydrogenase (GND), EC 1.1.1.351, 1.1.1.44
   6-Phospho-D-gluconate + NADP+ => CO2 + NADPH + D-ribulose 5-phosphate(2-)  (cytosol)
   Genes: 904753.3.1533_18.peg

12. Ribulose 5-Phosphate 3-Epimerase (RPE), EC 5.1.3.1
   D-ribulose 5-phosphate(2-) <=> D-xylulose 5-phosphate(2-)  (cytosol)
   Genes: SA21282_RS04330

13. Ribose-5-Phosphate Isomerase (RPI), EC 5.3.1.6
   alpha-D-Ribose 5-phosphate <=> D-ribulose 5-phosphate(2-)  (cytosol)
   Genes: SA21282_RS12995

14. gluconokinase (GNK), EC 2.7.1.12
   ATP + D-gluconate => 6-Phospho-D-gluconate + ADP + H+  (cytosol)
   Genes: SA21282_RS05555

15. Phosphopentomutase (PPM), EC 5.4.2.-, 5.4.2.2, 5.4.2.7
   alpha-D-Ribose 1-phosphate <=> alpha-D-Ribose 5-phosphate  (cytosol)
   Genes: SA21282_RS09210

16. Phosphoribosylpyrophosphate Synthetase (PRPPS), EC 2.7.6.1
   ATP + alpha-D-Ribose 5-phosphate <=> AMP + H+ + 5-Phospho-alpha-D-ribose 1-diphosphate  (cytosol)
   Genes: SA21282_RS13735

17. Ribokinase (RBK), EC 2.7.1.15
   ATP + D-ribose => ADP + H+ + alpha-D-Ribose 5-phosphate  (cytosol)
   Genes: SA21282_RS10475

18. D-Ribulokinase (RBK_D), EC 2.7.1.47
   ATP + D-ribulose => ADP + H+ + D-ribulose 5-phosphate(2-)  (cytosol)
   Genes: SA21282_RS12475

19. L-ribulokinase (L-ribulose) (RBK_L1), EC 2.7.1.16
   ATP + L-Ribulose => ADP + H+ + L-Ribulose 5-phosphate  (cytosol)
   Genes: SA21282_RS12475

20. Xylitol Dehydrogenase (D-Xyulose-Forming) (XYLTD_Dr), EC 1.1.1.9
   NAD+ + xylitol <=> H+ + NADH + D-xylulose  (cytosol)
   Genes: SA21282_RS15070 or SA21282_RS15050

Genes: SA21282_RS10475, SA21282_RS07620, SA21282_RS09075, SA21282_RS12960, SA21282_RS12890, SA21282_RS05005, SA21282_RS11710, 904753.3.1533_18.peg, SA21282_RS05555, SA21282_RS16815, 904753.3.408_32.peg, SA21282_RS09210, SA21282_RS13735, SA21282_RS12475, SA21282_RS04330, SA21282_RS12995, 904753.3.776_41.peg, 904753.3.569_42.peg, SA21282_RS15070, SA21282_RS15050